agita_genomic (mishakula-group/Dechloromonas_agitata_GSM): 2-oxoisovalerate decarboxylation to isobutanoyl-CoA
Organism: an organism or community that the file does not name
7 reactions and 8 genes.

1. pyruvate:NAD+ 2-oxidoreductase (CoA-acetylating) (PDH), EC 1.2.4.1
   Pyruvate-c0 + NAD-c0 + CoA-c0 → CO2-c0 + NADH-c0 + Acetyl-CoA-c0  (cytosol)
   Genes: NZ_KI912532_1_1383531_1382638 or NZ_KI912532_1_2245045_2246496 or NZ_KI912532_1_453056_454255 or NZ_KI912532_1_454622_456052

2. Dihydrolipoamide:NAD+ oxidoreductase (GCC2cm), EC 1.8.1.4, 1.6.4.3
   NAD-c0 + Dihydrolipoamide-c0 ⇌ H+-c0 + NADH-c0 + Lipoamide-c0  (cytosol)
   Genes: NZ_KI912532_1_2245045_2246496 or NZ_KI912532_1_454622_456052

3. 2-oxoadipate dehydrogenase complex (2OXOADOXm), EC 1.2.4.2
   H+-c0 + NAD-c0 + CoA-c0 + 2-Oxoadipate-c0 → CO2-c0 + NADH-c0 + Glutaryl-CoA-c0  (cytosol)
   Genes: NZ_KI912532_1_2240874_2243702 or NZ_KI912532_1_2243754_2244965 or NZ_KI912532_1_2245045_2246496 or NZ_KI912532_1_454622_456052

4. dihydrolipoylprotein:NAD+ oxidoreductase (GCCc), EC 1.8.1.4, 1.6.4.3
   NAD-c0 + Dihydrolipolprotein-c0 ⇌ H+-c0 + NADH-c0 + Lipoylprotein-c0  (cytosol)
   Genes: NZ_KI912532_1_2245045_2246496 or NZ_KI912532_1_454622_456052

5. enzyme N6-(dihydrolipoyl)lysine:NAD+ oxidoreductase (rxn15694_c0), EC 1.8.1.4, 1.6.4.3
   NAD-c0 + Dihydrolipoamide-E ⇌ H+-c0 + NADH-c0 + Enzyme N6-(lipoyl)lysine  (cytosol)
   Genes: NZ_KI912532_1_2245045_2246496 or NZ_KI912532_1_454622_456052

6. glycine synthase (GLYCL), EC 1.4.4.2
   NAD-c0 + Glycine-c0 + Tetrahydrofolate → CO2-c0 + NH3-c0 + NADH-c0 + 5-10-Methylenetetrahydrofolate  (cytosol)
   Genes: NZ_KI912532_1_2403651_2400784 or NZ_KI912532_1_2245045_2246496 or NZ_KI912532_1_2405284_2404199 or NZ_KI912532_1_454622_456052

7. 2-Oxoglutarate dehydrogenase complex (AKGDH), EC 1.2.4.2
   NAD-c0 + 2-Oxoglutarate-c0 + CoA-c0 → CO2-c0 + NADH-c0 + Succinyl-CoA-c0  (cytosol)
   Genes: NZ_KI912532_1_2240874_2243702 or NZ_KI912532_1_2243754_2244965 or NZ_KI912532_1_2245045_2246496 or NZ_KI912532_1_454622_456052

Genes: NZ_KI912532_1_1383531_1382638, NZ_KI912532_1_2245045_2246496, NZ_KI912532_1_453056_454255, NZ_KI912532_1_454622_456052, NZ_KI912532_1_2403651_2400784, NZ_KI912532_1_2405284_2404199, NZ_KI912532_1_2240874_2243702, NZ_KI912532_1_2243754_2244965